Leptolyngbya_sp.O-77 (paromita98/RECONSTRUCTION-OF-GENOME-SCALE-METABOLIC-MODEL): sucrose degradation VII (sucrose 3-dehydrogenase)
Organism: an organism or community that the file does not name
3 reactions.

1. ATP:D-fructose 6-phosphotransferase, EC 2.7.1.4
   ATP + D-Fructose => H+ + ADP + D-fructose-6-phosphate  (cytosol)

2. ATP:D-fructose 6-phosphotransferase, EC 2.7.1.4
   ATP + D-Fructose => H+ + ADP + 6-O-phosphonato-beta-D-fructofuranose  (cytosol)

3. ATP:D-fructose 6-phosphotransferase, EC 2.7.1.4
   ATP + FRUCTOSE => H+ + ADP + 6-O-phosphonato-beta-D-fructofuranose  (cytosol)